Cardiolipin Biosynthesis CL(11:0/11:0/i-17:0/a-21:0) (SMP0257307)

Organism: Mus musculus
Category: Metabolite Pathway / Metabolic

Reactions among these elements
1. Dihydroxyacetone phosphate + NADH => Glycerol 3-phosphate + NAD; catalyst: Glycerol-3-phosphate dehydrogenase [NAD(+)], cytoplasmic (Gpd1)

Proteins
Glycerol-3-phosphate dehydrogenase [NAD(+)], cytoplasmic (Gpd1, P13707); Glycerol-3-phosphate dehydrogenase [NAD(+)], cytoplasmic (Gpd1, Q5DTS5); 1-Acyl-sn-glycerol-3-phosphate acyltransferase epsilon (Agpat5, Q9D1E8); 1-acyl-sn-glycerol-3-phosphate acyltransferase epsilon (Agpat5, Q8CGN6); Phosphatidate cytidylyltransferase 2 (Cds2, Q99L43); Phosphatidate cytidylyltransferase 2 (Cds2, Q6NSU1); CDP-diacylglycerol--glycerol-3-phosphate 3-phosphatidyltransferase, mitochondrial (Pgs1, Q8BHF7); CDP-diacylglycerol--glycerol-3-phosphate 3-phosphatidyltransferase, mitochondrial (Pgs1, Q8R4R7); Phosphatidylglycerophosphatase and protein-tyrosine phosphatase 1 (Ptpmt1, Q66GT5); Phosphatidylglycerophosphatase and protein-tyrosine phosphatase 1 (Ptpmt1, Q9D622); Glycerol-3-phosphate acyltransferase; Cardiolipin synthase

Genes in the diagram
Gpam, Crls1

Metabolites
CDP-DG(i-17:0/a-21:0); Coenzyme A; Cytidine monophosphate; Cytidine triphosphate; Dihydroxyacetone phosphate; Glycerol 3-phosphate; Hydrogen Ion; NAD; NADH; PG(16:0/16:0); Phosphate; Pyrophosphate; Undecanoyl-CoA; Water

Description
Cardiolipin (CL) is an important component of the inner mitochondrial membrane where it constitutes about 20% of the total lipid composition. It is essential for the optimal function of numerous enzymes that are involved in mitochondrial energy metabolism (Wikipedia). Cardiolipin biosynthesis occurs mainly in the mitochondria, but there also exists an alternative synthesis route for CDP-diacylglycerol that takes place in the endoplasmic reticulum. This second route may supplement this pathway. All membrane-localized enzymes are coloured dark green in the image. First, dihydroxyacetone phosphate (or glycerone phosphate) from glycolysis is used by the cytosolic enzyme glycerol-3-phosphate dehydrogenase [NAD(+)] to synthesize sn-glycerol 3-phosphate. Second, the mitochondrial outer membrane enzyme glycerol-3-phosphate acyltransferase esterifies an acyl-group to the sn-1 position of sn-glycerol 3-phosphate to form 1-acyl-sn-glycerol 3-phosphate (lysophosphatidic acid or LPA). Third, the enzyme 1-acyl-sn-glycerol-3-phosphate acyltransferase converts LPA into phosphatidic acid (PA or 1,2-diacyl-sn-glycerol 3-phosphate) by esterifying an acyl-group to the sn-2 position of the glycerol backbone. PA is then transferred to the inner mitochondrial membrane to continue cardiolipin synthesis. Fourth, magnesium-dependent phosphatidate cytidylyltransferase catalyzes the conversion of PA into CDP-diacylglycerol. Fifth, CDP-diacylglycerol--glycerol-3-phosphate 3-phosphatidyltransferase synthesizes phosphatidylglycerophosphate (PGP). Sixth, phosphatidylglycerophosphatase and protein-tyrosine phosphatase dephosphorylates PGP to form phosphatidylglycerol (PG). Last, cardiolipin synthase catalyzes the synthesis of cardiolipin by transferring a phosphatidyl group from a second CDP-diacylglycerol to PG. It requires a divalent metal cation cofactor.

References
PMID 3027100, PMID 3755721, PMID 3015943, PMID 1721057, PMID 16682971, PMID 16141072